Prochlorococcus MED4 (NWBRaVE/p-hm2-amgs-in-med4): Oxidative Phosphorylation
Organism: Prochlorococcus marinus subsp. pastoris str. CCMP1986
13 reactions and 42 genes.

1. ferredoxin---NADP+ reductase
   NADP+ + H+ + 2 Reduced ferredoxin <-> NADPH + 2 Oxidized ferredoxin  (cytoplasm)

2. diphosphate phosphohydrolase
   H2O + Diphosphate -> 2 Orthophosphate  (cytoplasm)
   Genes: COBRAProtein188 and COBRAProtein195

3. Triphosphate phosphohydrolase
   H2O + Triphosphate <-> Orthophosphate + Diphosphate  (cytoplasm)
   Genes: COBRAProtein188 and COBRAProtein195

4. superoxide:superoxide oxidoreductase
   2 H+ + 2 Superoxide anion -> Oxygen + Hydrogen peroxide  (cytoplasm)
   Genes: COBRAProtein434

5. NAD(P)H dehydrogenase (plastoquinone-8 & 3 protons) (periplasm)
   NADPH [cytoplasm] + 4 H+ [cytoplasm] + Plastoquinone_p [periplasm] -> NADP+ [cytoplasm] + 3 H+ p [periplasm] + Plastoquinol_p [periplasm]
   Genes: COBRAProtein57 and COBRAProtein168 and COBRAProtein121 and COBRAProtein50 and COBRAProtein229 and COBRAProtein54 and COBRAProtein49 and COBRAProtein55 and COBRAProtein64 and COBRAProtein56 and COBRAProtein119 and COBRAProtein120 and COBRAProtein220 and COBRAProtein48 and COBRAProtein504 and COBRAProtein27

6. ATP synthase (periplasm)
   3 ADP [cytoplasm] + 3 Orthophosphate [cytoplasm] + 14 H+ p [periplasm] -> 3 H2O [cytoplasm] + 3 ATP [cytoplasm] + 14 H+ [cytoplasm]
   Genes: COBRAProtein469 and COBRAProtein470 and COBRAProtein474 and COBRAProtein475 and COBRAProtein476 and COBRAProtein477 and COBRAProtein478 and COBRAProtein479 and COBRAProtein480

7. cytochrome b6/f complex periplasm
   2 H+ [cytoplasm] + 2 Ferricytochrome c p [periplasm] + Plastoquinol_p [periplasm] -> 4 H+ p [periplasm] + 2 Ferrocytochrome c p [periplasm] + Plastoquinone_p [periplasm]
   Genes: COBRAProtein135 and COBRAProtein136 and COBRAProtein179 and COBRAProtein180 and COBRAProtein272 and COBRAProtein368 and COBRAProtein398

8. cytochrome c oxidase, synechocystis (2 protons)
   Oxygen [cytoplasm] + 8 H+ [cytoplasm] + 4 Ferrocytochrome c p [periplasm] -> 2 H2O [cytoplasm] + 4 H+ p [periplasm] + 4 Ferricytochrome c p [periplasm]
   Genes: COBRAProtein174 and COBRAProtein170 and COBRAProtein171 and COBRAProtein172 and COBRAProtein173 and COBRAProtein300

9. cytochrome b6/f complex periplasm
   2 H+ [cytoplasm] + 2 Oxidized plastocyanin p [periplasm] + Plastoquinol_p [periplasm] -> 4 H+ p [periplasm] + Plastoquinone_p [periplasm] + 2 Reduced plastocyanin p [periplasm]
   Genes: COBRAProtein135 and COBRAProtein136 and COBRAProtein179 and COBRAProtein180 and COBRAProtein272 and COBRAProtein368 and COBRAProtein398

10. cytochrome c oxidase, synechocystis (2 protons periplasm)
   Oxygen [cytoplasm] + 8 H+ [cytoplasm] + 4 Reduced plastocyanin p [periplasm] -> 2 H2O [cytoplasm] + 4 H+ p [periplasm] + 4 Oxidized plastocyanin p [periplasm]
   Genes: COBRAProtein174 and COBRAProtein170 and COBRAProtein171 and COBRAProtein172 and COBRAProtein173 and COBRAProtein300

11. cytochrome oxidase bd (plastocianine-8: 2 protons) (periplasm)
   Oxygen [cytoplasm] + 2 Plastoquinol_p [periplasm] -> 2 H2O [cytoplasm] + 2 Plastoquinone_p [periplasm]
   Genes: COBRAProtein174 and COBRAProtein170 and COBRAProtein171 and COBRAProtein172 and COBRAProtein139

12. NAD(P)H dehydrogenase (plastoquinone-8 & 3 protons) (thylakoid)
   NADPH [cytoplasm] + 4 H+ [cytoplasm] + Plastoquinone_th [unknownCompartment5] -> NADP+ [cytoplasm] + 3 H+ th [unknownCompartment5] + Plastoquinol_th [unknownCompartment5]
   Genes: COBRAProtein57 and COBRAProtein168 and COBRAProtein121 and COBRAProtein50 and COBRAProtein229 and COBRAProtein54 and COBRAProtein49 and COBRAProtein55 and COBRAProtein64 and COBRAProtein56 and COBRAProtein119 and COBRAProtein120 and COBRAProtein220 and COBRAProtein48 and COBRAProtein504 and COBRAProtein27

13. cytochrome oxidase bd (plastocianine-8: 2 protons) (lumen)
   Oxygen [cytoplasm] + 2 Plastoquinol_th [unknownCompartment5] -> 2 H2O [cytoplasm] + 2 Plastoquinone_th [unknownCompartment5]
   Genes: COBRAProtein174 and COBRAProtein170 and COBRAProtein171 and COBRAProtein172 and COBRAProtein139